One subsystem of iAB965 (AJBones/PhD-Models), a genome-scale metabolic model of an organism or community that the file does not name: 61 reactions and 50 genes.

1. ATP:CMP phosphotransferase, EC 2.7.4.14, 2.7.4.25
   ATP + CMP -> ADP + CDP  (cytoplasm)
   Genes: gp_Cbei___TWO____FIVE____FOUR____FOUR__ or gp_Cbei___TWO____SEVEN____SIX____FOUR__ or gp_Cbei___FOUR____ZERO____SIX____SIX__

2. ATP:nucleoside-diphosphate phosphatransferase, EC 2.7.4.6
   ATP + CDP <-> ADP + CTP  (cytoplasm)
   Genes: gp_Cbei___FOUR____TWO____THREE____TWO__

3. CTP aminohydrolase, EC 3.5.4.13
   CTP + H+ + H2O -> Ammonium + UTP  (cytoplasm)
   Genes: gp_Cbei___FOUR____FIVE____NINE____FIVE__

4. UTP:ammonia ligase(ADP-forming), EC 6.3.4.2
   ATP + Ammonium + UTP -> ADP + CTP + 2 H+ + Phosphate  (cytoplasm)
   Genes: gp_Cbei___ZERO____THREE____NINE____EIGHT__

5. ribonucleoside-triphosphate reductase, EC 1.17.4.2
   CTP + Reduced thioredoxin -> dCTP + H2O + Oxidized thioredoxin  (cytoplasm)
   Genes: gp_Cbei___ZERO____ZERO____SIX____EIGHT__

6. dCTP:cytidine 5'-phosphotransferase
   Cytidine + dCTP -> CMP + dCDP + H+  (cytoplasm)
   Genes: gp_Cbei___TWO____EIGHT____FIVE____SIX__ or gp_Cbei___FOUR____FIVE____ONE____TWO__

7. ATP:nucleoside-diphosphate phosphatransferase, EC 2.7.4.6
   ATP + dCDP <-> ADP + dCTP  (cytoplasm)
   Genes: gp_Cbei___FOUR____TWO____THREE____TWO__

8. dCTP aminohydrolase, EC 3.5.4.13
   dCTP + H+ + H2O -> dUTP + Ammonium  (cytoplasm)
   Genes: gp_Cbei___FOUR____FIVE____NINE____FIVE__

9. dUTP:cytidine 5'-phosphotransferase
   Cytidine + dUTP -> CMP + dUDP + H+  (cytoplasm)
   Genes: gp_Cbei___TWO____EIGHT____FIVE____SIX__ or gp_Cbei___FOUR____FIVE____ONE____TWO__

10. ATP:nucleoside-diphosphate phosphatransferase, EC 2.7.4.6
   ATP + dUDP <-> ADP + dUTP  (cytoplasm)
   Genes: gp_Cbei___FOUR____TWO____THREE____TWO__

11. dUTP nucleotidohydrolase, EC 3.6.1.-, 3.6.1.23, 3.6.1.9
   dUTP + H2O -> dUMP + H+ + Diphosphate  (cytoplasm)
   Genes: gp_Cbei___ZERO____SIX____FIVE____SIX__

12. 2'-Deoxyuridine 5'-monophosphate phosphohydrolase, EC 3.1.3.5, 3.1.3.89
   dUMP + H2O -> Deoxyuridine + Phosphate  (cytoplasm)
   Genes: gp_Cbei___ZERO____FOUR____ZERO____TWO__ or gp_Cbei___TWO____EIGHT____ZERO____NINE__

13. ATP:deoxyuridine 5'-phosphotransferase, EC 2.7.1.145, 2.7.1.21
   ATP + Deoxyuridine -> ADP + dUMP + H+  (cytoplasm)
   Genes: gp_Cbei___ZERO____FOUR____ZERO____TWO__ or gp_Cbei___TWO____EIGHT____ZERO____NINE__

14. ATP:dTMP phosphotransferase
   ATP + dUMP <-> ADP + dUDP  (cytoplasm)
   Genes: gp_Cbei___ZERO____ONE____ONE____THREE__ or gp_Cbei___ONE____FIVE____ONE____FIVE__

15. deoxyuridine:orthophosphate 2-deoxy-D-ribosyltransferase;, EC 2.4.2.1, 2.4.2.2, 2.4.2.3
   Deoxyuridine + Phosphate -> 2-Deoxy-D-ribose 1-phosphate + Uracil  (cytoplasm)
   Genes: gp_Cbei___THREE____ONE____TWO____FIVE__ or gp_Cbei___FOUR____ONE____FOUR____TWO__

16. Uridine:orthophosphate ribosyltransferase
   Phosphate + Uridine <-> alpha-D-Ribose 1-phosphate + Uracil  (cytoplasm)
   Genes: gp_Cbei___THREE____ONE____TWO____NINE__

17. UMP:pyrophosphate phosphoribosyltransferase, EC 2.4.2.9
   5-Phospho-alpha-D-ribose 1-diphosphate + Uracil -> Diphosphate + UMP  (cytoplasm)
   Genes: gp_Cbei___ZERO____FOUR____ZERO____EIGHT__ or gp_Cbei___ONE____FIVE____NINE____SIX__

18. Uridine 5'-monophosphate phosphohydrolase, EC 3.1.3.5
   H2O + UMP -> Phosphate + Uridine  (cytoplasm)
   Genes: gp_Cbei___ONE____ZERO____ZERO____SEVEN__ or gp_Cbei___ZERO____SIX____THREE____FIVE__

19. ATP:uridine 5'-phosphotransferase, EC 2.7.1.213, 2.7.1.48
   ATP + Uridine -> ADP + H+ + UMP  (cytoplasm)
   Genes: gp_Cbei___TWO____EIGHT____FIVE____SIX__ or gp_Cbei___FOUR____FIVE____ONE____TWO__ or gp_Cbei___ONE____FIVE____FIVE____NINE__

20. ATP:nucleoside-phosphate phosphotransferase, EC 2.7.4.14, 2.7.4.22, 2.7.4.4
   ATP + UMP <-> ADP + UDP  (cytoplasm)
   Genes: gp_Cbei___TWO____SEVEN____SIX____FOUR__ or gp_Cbei___FOUR____ZERO____SIX____SIX__ or gp_Cbei___TWO____FIVE____FOUR____FOUR__

21. GTP:uridine 5'-phosphotransferase, EC 2.7.1.48
   GTP + Uridine -> GDP + H+ + UMP  (cytoplasm)
   Genes: gp_Cbei___TWO____EIGHT____FIVE____SIX__ or gp_Cbei___FOUR____FIVE____ONE____TWO__ or gp_Cbei___ONE____FIVE____SIX____ZERO__

22. ITP:uridine 5'-phosphotransferase, EC 2.7.1.48
   ITP + Uridine -> H+ + IDP + UMP  (cytoplasm)
   Genes: gp_Cbei___TWO____EIGHT____FIVE____SIX__ or gp_Cbei___FOUR____FIVE____ONE____TWO__

23. UTP:uridine 5'-phosphotransferase
   Uridine + UTP -> H+ + UDP + UMP  (cytoplasm)
   Genes: gp_Cbei___TWO____EIGHT____FIVE____SIX__ or gp_Cbei___FOUR____FIVE____ONE____TWO__

24. dATP:uridine 5'-phosphotransferase
   dATP + Uridine -> dADP + H+ + UMP  (cytoplasm)
   Genes: gp_Cbei___TWO____EIGHT____FIVE____SIX__ or gp_Cbei___FOUR____FIVE____ONE____TWO__

25. dGTP:uridine 5'-phosphotransferase
   dTTP + Uridine -> dTDP + H+ + UMP  (cytoplasm)
   Genes: gp_Cbei___TWO____EIGHT____FIVE____SIX__ or gp_Cbei___FOUR____FIVE____ONE____TWO__

26. ATP:dTMP phosphotransferase, EC 2.7.4.12, 2.7.4.13, 2.7.4.9
   ATP + dTMP <-> ADP + dTDP  (cytoplasm)
   Genes: gp_Cbei___ZERO____ONE____ONE____THREE__ or gp_Cbei___ONE____FIVE____ONE____FIVE__

27. ATP:nucleoside-diphosphate phosphatransferase, EC 2.7.4.6
   ATP + dTDP <-> ADP + dTTP  (cytoplasm)
   Genes: gp_Cbei___FOUR____TWO____THREE____TWO__

28. dTTP:cytidine 5'-phosphotransferase
   Cytidine + dTTP -> CMP + dTDP + H+  (cytoplasm)
   Genes: gp_Cbei___TWO____EIGHT____FIVE____SIX__ or gp_Cbei___FOUR____FIVE____ONE____TWO__

29. dCTP:uridine 5'-phosphotransferase
   dCTP + Uridine -> dCDP + H+ + UMP  (cytoplasm)
   Genes: gp_Cbei___TWO____EIGHT____FIVE____SIX__ or gp_Cbei___FOUR____FIVE____ONE____TWO__

30. dUTP:uridine 5'-phosphotransferase
   dUTP + Uridine -> dUDP + H+ + UMP  (cytoplasm)
   Genes: gp_Cbei___TWO____EIGHT____FIVE____SIX__ or gp_Cbei___FOUR____FIVE____ONE____TWO__

31. uridine kinase
   dGTP + Uridine -> dGDP + H+ + UMP  (cytoplasm)
   Genes: Cbei_1559\\xa0or Cbei_2856\\xa0or Cbei_4512

32. Nucleoside triphosphate pyrophosphorylase (dctp), EC 3.6.1.12, 3.6.1.65, 3.6.1.9
   dCTP + H2O -> dCMP + H+ + Diphosphate  (cytoplasm)
   Genes: gp_Cbei___ZERO____ZERO____NINE____ZERO__ or gp_Cbei___TWO____SEVEN____SEVEN____FIVE__

33. ATP:CMP phosphotransferase, EC 2.7.4.13, 2.7.4.14, 2.7.4.25
   ATP + dCMP -> ADP + dCDP  (cytoplasm)
   Genes: gp_Cbei___TWO____FIVE____FOUR____FOUR__ or gp_Cbei___TWO____SEVEN____SIX____FOUR__ or gp_Cbei___FOUR____ZERO____SIX____SEVEN__

34. dCMP aminohydrolase, EC 3.5.4.12
   dCMP + H+ + H2O -> dUMP + Ammonium  (cytoplasm)
   Genes: gp_Cbei___ZERO____FOUR____ZERO____NINE__

35. 2'-Deoxycytidine 5'-monophosphate phosphohydrolase, EC 3.1.3.5, 3.1.3.89
   dCMP + H2O -> Deoxycytidine + Phosphate  (cytoplasm)
   Genes: gp_Cbei___ONE____ZERO____ZERO____SEVEN__ or gp_Cbei___ZERO____SIX____THREE____SIX__

36. Deoxycytidine aminohydrolase, EC 3.5.4.5
   Deoxycytidine + H+ + H2O -> Deoxyuridine + Ammonium  (cytoplasm)
   Genes: gp_Cbei___THREE____ONE____TWO____EIGHT__ or gp_Cbei___THREE____FOUR____THREE____FOUR__

37. NADPH:oxidized-thioredoxin oxidoreductase, EC 1.6.4.5, 1.8.1.9
   H+ + Nicotinamide adenine dinucleotide phosphate - reduced + Oxidized thioredoxin -> Nicotinamide adenine dinucleotide phosphate + Reduced thioredoxin  (cytoplasm)
   Genes: gp_Cbei___TWO____SIX____EIGHT____ONE__ or gp_Cbei___THREE____THREE____TWO____EIGHT__ or gp_Cbei___ZERO____SEVEN____SEVEN____EIGHT__ or gp_Cbei___ZERO____ONE____TWO____FOUR__

38. 2'-Deoxycytidine diphosphate:oxidized-thioredoxin 2'-oxidoreductase, EC 1.17.4.1
   CDP + Reduced thioredoxin -> dCDP + H2O + Oxidized thioredoxin  (cytoplasm)
   Genes: gp_Cbei___ZERO____ONE____NINE____FOUR__ or gp_Cbei___ZERO____ONE____NINE____SEVEN__

39. 2'-Deoxyuridine 5'-diphosphate:oxidized-thioredoxin, EC 1.17.4.1
   Reduced thioredoxin + UDP -> dUDP + H2O + Oxidized thioredoxin  (cytoplasm)
   Genes: gp_Cbei___ZERO____ONE____NINE____FOUR__ or gp_Cbei___ZERO____ONE____NINE____FIVE__

40. ribonucleoside-triphosphate reductase, EC 1.17.4.2
   Reduced thioredoxin + UTP -> dUTP + H2O + Oxidized thioredoxin  (cytoplasm)
   Genes: gp_Cbei___ZERO____ZERO____SIX____EIGHT__

41. anaerobic ribonucleoside-triphosphate reductase
   CTP + Reduced flavodoxin -> dCTP + Oxidized flavodoxin + H2O  (cytoplasm)
   Genes: gp_Cbei___ZERO____ZERO____SIX____EIGHT__

42. UTP:ammonia ligase(ADP-forming), EC 6.3.4.2
   ATP + L-Glutamine + H2O + UTP -> ADP + CTP + L-Glutamate + 2 H+ + Phosphate  (cytoplasm)
   Genes: gp_Cbei___ZERO____THREE____NINE____EIGHT__

43. uridine kinase
   Cytidine + UTP -> CMP + H+ + UDP  (cytoplasm)
   Genes: Cbei_1559\\xa0or Cbei_2856\\xa0or Cbei_4512

44. ATP:nucleoside-diphosphate phosphatransferase, EC 2.7.4.6
   ATP + UDP <-> ADP + UTP  (cytoplasm)
   Genes: gp_Cbei___FOUR____TWO____THREE____TWO__

45. anaerobic ribonucleoside-triphosphate reductase
   Reduced flavodoxin + UTP -> dUTP + Oxidized flavodoxin + H2O  (cytoplasm)
   Genes: gp_Cbei___ZERO____ZERO____SIX____EIGHT__

46. dihydoorotic acid dehydrogenase (quinone8)
   (S)-Dihydroorotate + Ubiquinone -> Orotate + Ubiquinol  (cytoplasm)
   Genes: gp_Cbei___ONE____ZERO____ZERO____FIVE__

47. Orotidine-5'-phosphate:pyrophosphate phosphoribosyltransferase, EC 2.4.2.10
   Orotidine 5-phosphate + Diphosphate <-> Orotate + 5-Phospho-alpha-D-ribose 1-diphosphate  (cytoplasm)
   Genes: gp_Cbei___ONE____ZERO____ZERO____SIX__

48. dihydroorotic acid (menaquinone-8)
   (S)-Dihydroorotate + Menaquinone -> Menaquinol + Orotate  (cytoplasm)
   Genes: gp_Cbei___ONE____ZERO____ZERO____FIVE__

49. (S)-dihydroorotate amidohydrolase, EC 3.5.2.3
   (S)-Dihydroorotate + H2O <-> N-Carbamoyl-L-aspartate + H+  (cytoplasm)
   Genes: gp_Cbei___ONE____ZERO____ZERO____TWO__

50. 5,6-Dihydrothymine amidohydrolase, EC 3.5.2.2
   5,6-Dihydrothymine + H2O <-> 3-Ureidoisobutyrate + H+  (cytoplasm)
   Genes: gp_Cbei___ONE____NINE____FOUR____TWO__ or gp_Cbei___ONE____NINE____SEVEN____ZERO__

51. Cytidine-5'-monophosphate phosphohydrolase, EC 3.1.3.5, 3.1.3.91
   CMP + H2O -> Cytidine + Phosphate  (cytoplasm)
   Genes: gp_Cbei___ONE____ZERO____ZERO____SEVEN__ or gp_Cbei___ZERO____SIX____THREE____SEVEN__

52. Cytidine aminohydrolase, EC 3.5.4.5
   Cytidine + H+ + H2O -> Ammonium + Uridine  (cytoplasm)
   Genes: gp_Cbei___THREE____ONE____TWO____EIGHT__ or gp_Cbei___THREE____FOUR____THREE____FOUR__

53. ATP:cytidine 5'-phosphotransferase, EC 2.7.1.213, 2.7.1.48
   ATP + Cytidine -> ADP + CMP + H+  (cytoplasm)
   Genes: gp_Cbei___TWO____EIGHT____FIVE____SIX__ or gp_Cbei___FOUR____FIVE____ONE____TWO__

54. UTP:cytidine 5'-phosphotransferase, EC 2.7.1.213, 2.7.1.48
   Cytidine + GTP -> CMP + GDP + H+  (cytoplasm)
   Genes: gp_Cbei___TWO____EIGHT____FIVE____SIX__ or gp_Cbei___FOUR____FIVE____ONE____TWO__

55. ITP:cytidine 5'-phosphotransferase
   Cytidine + ITP -> CMP + H+ + IDP  (cytoplasm)
   Genes: gp_Cbei___TWO____EIGHT____FIVE____SIX__ or gp_Cbei___FOUR____FIVE____ONE____TWO__

56. dATP:cytidine 5'-phosphotransferase
   Cytidine + dATP -> CMP + dADP + H+  (cytoplasm)
   Genes: gp_Cbei___TWO____EIGHT____FIVE____SIX__ or gp_Cbei___FOUR____FIVE____ONE____TWO__

57. dGTP:cytidine 5'-phosphotransferase
   Cytidine + dGTP -> CMP + dGDP + H+  (cytoplasm)
   Genes: gp_Cbei___TWO____EIGHT____FIVE____SIX__ or gp_Cbei___FOUR____FIVE____ONE____TWO__

58. Orotidine-5'-phosphate carboxy-lyase, EC 4.1.1.23
   H+ + Orotidine 5-phosphate -> CO2 + UMP  (cytoplasm)
   Genes: gp_Cbei___ONE____ZERO____ZERO____THREE__ or gp_Cbei___FOUR____SIX____FOUR____SEVEN__

59. beta-ureidopropionase
   3-Aminoisobutyric acid + CO2 + Ammonium -> 3-Ureidoisobutyrate + 2 H+ + H2O  (cytoplasm)
   Genes: gp_Cbei___ONE____NINE____FOUR____FOUR__

60. Thymidylate 5'-phosphohydrolase, EC 3.1.3.35, 3.1.3.5, 3.1.3.89
   dTMP + H2O -> Phosphate + Thymidine  (cytoplasm)
   Genes: gp_Cbei___ONE____ZERO____ZERO____SEVEN__ or gp_Cbei___ZERO____SIX____THREE____EIGHT__

61. ATP:thymidine 5'-phosphotransferase, EC 2.7.1.145, 2.7.1.21
   ATP + Thymidine -> ADP + dTMP + H+  (cytoplasm)
   Genes: gp_Cbei___ZERO____FOUR____ZERO____TWO__ or gp_Cbei___TWO____EIGHT____ZERO____NINE__

Genes: gp_Cbei___ZERO____THREE____NINE____EIGHT__, gp_Cbei___THREE____ONE____TWO____EIGHT__, gp_Cbei___THREE____FOUR____THREE____FOUR__, gp_Cbei___TWO____EIGHT____FIVE____SIX__, gp_Cbei___FOUR____FIVE____ONE____TWO__, Cbei_1559\\xa0or, Cbei_2856\\xa0or, Cbei_4512, gp_Cbei___TWO____FIVE____FOUR____FOUR__, gp_Cbei___TWO____SEVEN____SIX____FOUR__, gp_Cbei___FOUR____ZERO____SIX____SIX__, gp_Cbei___FOUR____ZERO____SIX____SEVEN__, gp_Cbei___ZERO____FOUR____ZERO____NINE__, gp_Cbei___FOUR____FIVE____NINE____FIVE__, gp_Cbei___ONE____ZERO____ZERO____FIVE__, gp_Cbei___ONE____ZERO____ZERO____TWO__, gp_Cbei___ONE____NINE____FOUR____TWO__, gp_Cbei___ONE____NINE____SEVEN____ZERO__, gp_Cbei___ZERO____ONE____ONE____THREE__, gp_Cbei___ONE____FIVE____ONE____FIVE__, gp_Cbei___ZERO____FOUR____ZERO____TWO__, gp_Cbei___TWO____EIGHT____ZERO____NINE__, gp_Cbei___THREE____ONE____TWO____FIVE__, gp_Cbei___FOUR____ONE____FOUR____TWO__, gp_Cbei___ZERO____SIX____FIVE____SIX__, gp_Cbei___FOUR____TWO____THREE____TWO__, gp_Cbei___ONE____ZERO____ZERO____SEVEN__, gp_Cbei___ZERO____SIX____THREE____FIVE__, gp_Cbei___ZERO____SIX____THREE____SIX__, gp_Cbei___ZERO____SIX____THREE____SEVEN__, gp_Cbei___ZERO____SIX____THREE____EIGHT__, gp_Cbei___ZERO____ZERO____NINE____ZERO__, gp_Cbei___TWO____SEVEN____SEVEN____FIVE__, gp_Cbei___ONE____ZERO____ZERO____THREE__, gp_Cbei___FOUR____SIX____FOUR____SEVEN__, gp_Cbei___ONE____ZERO____ZERO____SIX__, gp_Cbei___THREE____ONE____TWO____NINE__, gp_Cbei___ZERO____ONE____NINE____FOUR__, gp_Cbei___ZERO____ONE____NINE____SEVEN__, gp_Cbei___ZERO____ONE____NINE____FIVE__, gp_Cbei___ZERO____ZERO____SIX____EIGHT__, gp_Cbei___TWO____SIX____EIGHT____ONE__, gp_Cbei___THREE____THREE____TWO____EIGHT__, gp_Cbei___ZERO____SEVEN____SEVEN____EIGHT__, gp_Cbei___ZERO____ONE____TWO____FOUR__, gp_Cbei___ONE____NINE____FOUR____FOUR__, gp_Cbei___ZERO____FOUR____ZERO____EIGHT__, gp_Cbei___ONE____FIVE____NINE____SIX__, gp_Cbei___ONE____FIVE____FIVE____NINE__, gp_Cbei___ONE____FIVE____SIX____ZERO__

Subsystem: Pyrimidine metabolism